fatty acid elongation -- saturated in an organism or community that the file does not name
Subsystem of akk_GCF_023516715.1 (Zhangjyfree/fast-mic-manuscript), a genome-scale metabolic model of an organism or community that the file does not name. It holds 88 reactions and 4 genes.

1. Dodecanoyl-[acyl-carrier protein]:malonyl-CoA C-acyltransferase(decarboxylating, oxoacyl- and enoyl-reducing) (rxn05324_c0), EC 2.3.1.85, 2.3.1.86
   H+ + NADH + (2E)-Dodecenoyl-[acp] → NAD + Dodecanoyl-ACP  (cytosol)
   Genes: NZ_JAMGSI010000001_1_454 or NZ_JAMGSI010000002_1_710

2. dodecanoyl-[acyl-carrier-protein]:malonyl-[acyl-carrier-protein] C-acyltransferase (decarboxylating) (rxn05345_c0), EC 2.3.1.179, 2.3.1.41
   H+ + Dodecanoyl-ACP + Malonyl-acyl-carrierprotein- → CO2 + 3-oxotetradecanoyl-acp + ACP  (cytosol)
   Genes: NZ_JAMGSI010000001_1_63 or NZ_JAMGSI010000002_1_710

3. (3R)-3-Hydroxytetradecanoyl-[acyl-carrier-protein]:NADP+ oxidoreductase (rxn05342_c0), EC 2.3.1.85, 2.3.1.86
   NADP + HMA ⇌ H+ + NADPH + 3-oxotetradecanoyl-acp  (cytosol)
   Genes: NZ_JAMGSI010000002_1_710

4. (3R)-3-Hydroxybutanoyl-[acyl-carrier-protein] hydro-lyase (rxn05329_c0), EC 4.2.1.59
   (R)-3-Hydroxybutanoyl-[acyl-carrier protein] → H2O + But-2-enoyl-[acyl-carrier protein]  (cytosol)
   Genes: NZ_JAMGSI010000001_1_916

5. Butyryl-[acyl-carrier protein]:malonyl-CoA C-acyltransferase(decarboxylating, oxoacyl- and enoyl-reducing) (rxn05322_c0), EC 2.3.1.85, 2.3.1.86
   H+ + NADH + But-2-enoyl-[acyl-carrier protein] → NAD + Butyryl-ACP  (cytosol)
   Genes: NZ_JAMGSI010000001_1_454 or NZ_JAMGSI010000002_1_710

6. butyryl-[acyl-carrier protein]:malonyl-[acyl-carrier-protein] C-acyltransferase (decarboxylating) (rxn05346_c0), EC 2.3.1.179, 2.3.1.41
   H+ + Butyryl-ACP + Malonyl-acyl-carrierprotein- → CO2 + 3-Oxohexanoyl-[acp] + ACP  (cytosol)
   Genes: NZ_JAMGSI010000001_1_63 or NZ_JAMGSI010000002_1_710

7. (3R)-3-Hydroxyhexanoyl-[acyl-carrier-protein]:NADP+ oxidoreductase (rxn05337_c0), EC 2.3.1.85, 2.3.1.86
   NADP + D-3-Hydroxyhexanoyl-[acp] ⇌ H+ + NADPH + 3-Oxohexanoyl-[acp]  (cytosol)
   Genes: NZ_JAMGSI010000002_1_710

8. Butyryl-[acyl-carrier protein]:malonyl-CoA C-acyltransferase(decarboxylating, oxoacyl- and enoyl-reducing and thioester-hydrolysing) (rxn05353_c0), EC 1.3.1.10, 1.3.1.104, 1.3.1.39
   H+ + NADPH + But-2-enoyl-[acyl-carrier protein] → NADP + Butyryl-ACP  (cytosol)
   Genes: NZ_JAMGSI010000001_1_454

9. 3-hydroxyacyl-[acyl-carrier-protein] dehydratase (n-C4:0) (rxn07981_c0), EC 4.2.1.59
   (R)-3-Hydroxyacyl-[acyl-carrier protein] ⇌ H2O + But-2-enoyl-[acyl-carrier protein]  (cytosol)
   Genes: NZ_JAMGSI010000001_1_916

10. (3R)-3-Hydroxybutanoyl-[acyl-carrier-protein] hydro-lyase (rxn05330_c0), EC 2.3.1.85, 2.3.1.86
   D-3-Hydroxyhexanoyl-[acp] ⇌ H2O + (2E)-Hexenoyl-[acp]  (cytosol)
   Genes: NZ_JAMGSI010000001_1_916 or NZ_JAMGSI010000002_1_710

11. Hexanoyl-[acyl-carrier protein]:malonyl-CoA C-acyltransferase(decarboxylating, oxoacyl- and enoyl-reducing) (rxn05326_c0), EC 2.3.1.85, 2.3.1.86
   H+ + NADH + (2E)-Hexenoyl-[acp] → NAD + Hexanoyl-ACP  (cytosol)
   Genes: NZ_JAMGSI010000001_1_454 or NZ_JAMGSI010000002_1_710

12. hexanoyl-[acyl-carrier protein]:malonyl-[acyl-carrier-protein] C-acyltransferase (decarboxylating) (rxn05350_c0), EC 2.3.1.179, 2.3.1.41
   H+ + Hexanoyl-ACP + Malonyl-acyl-carrierprotein- → CO2 + 3-oxooctanoyl-acp + ACP  (cytosol)
   Genes: NZ_JAMGSI010000001_1_63 or NZ_JAMGSI010000002_1_710

13. (3R)-3-Hydroxyoctanoyl-[acyl-carrier-protein]:NADP+ oxidoreductase (rxn05341_c0), EC 2.3.1.85, 2.3.1.86
   NADP + (R)-3-Hydroxyoctanoyl-[acyl-carrier protein] ⇌ H+ + NADPH + 3-oxooctanoyl-acp  (cytosol)
   Genes: NZ_JAMGSI010000002_1_710

14. Hexanoyl-[acyl-carrier protein]:oxoacyl- and enoyl-reducing and thioester-hydrolysing) (rxn05357_c0), EC 2.3.1.85, 2.3.1.86
   H+ + NADPH + (2E)-Hexenoyl-[acp] → NADP + Hexanoyl-ACP  (cytosol)
   Genes: NZ_JAMGSI010000001_1_454 or NZ_JAMGSI010000002_1_710

15. (3R)-3-Hydroxypalmitoyl-[acyl-carrier-protein] hydro-lyase (rxn05332_c0), EC 2.3.1.85, 2.3.1.86
   R-3-hydroxypalmitoyl-acyl-carrierprotein- ⇌ H2O + (2E)-Hexadecenoyl-[acp]  (cytosol)
   Genes: NZ_JAMGSI010000001_1_916 or NZ_JAMGSI010000002_1_710

16. Hexadecanoyl-[acyl-carrier protein]:malonyl-CoA C-acyltransferase(decarboxylating, oxoacyl- and enoyl-reducing) (rxn05328_c0), EC 2.3.1.85, 2.3.1.86
   H+ + NADH + (2E)-Hexadecenoyl-[acp] → NAD + hexadecanoyl-acp  (cytosol)
   Genes: NZ_JAMGSI010000001_1_454 or NZ_JAMGSI010000002_1_710

17. Hexadecanoyl-[acyl-carrier protein:malonyl-CoA C-acyltransferase(decarboxylating, oxoacyl- and enoyl-reducing and thioester-hydrolysing) (rxn05354_c0), EC 2.3.1.85, 2.3.1.86
   H+ + NADPH + (2E)-Hexadecenoyl-[acp] → NADP + hexadecanoyl-acp  (cytosol)
   Genes: NZ_JAMGSI010000001_1_454 or NZ_JAMGSI010000002_1_710

18. trans hexadecenoyl-[acp] reductase (rxn08392_c0), EC 1.3.1.9
   H+ + NADH + (2E)-Hexadecenoyl-[acp] → NAD + Palmitoyl-ACP  (cytosol)
   Genes: NZ_JAMGSI010000001_1_454

19. 3-oxoacyl-[acyl-carrier-protein] synthase (n-C18:0) (rxn08001_c0), EC 2.3.1.179, 2.3.1.41
   H+ + Malonyl-acyl-carrierprotein- + Palmitoyl-ACP → CO2 + ACP + 3-Oxooctadecanoyl-[acyl-carrier protein]  (cytosol)
   Genes: NZ_JAMGSI010000001_1_63

20. 3-oxoacyl-[acyl-carrier-protein] reductase (n-C18:0) (rxn07992_c0), EC 1.1.1.100
   H+ + NADPH + 3-Oxooctadecanoyl-[acyl-carrier protein] ⇌ NADP + R-3-Hydroxyoctadecanoyl-acyl-carrierprotein-  (cytosol)

21. 3-hydroxyacyl-[acyl-carrier-protein] dehydratase (n-C18:0) (rxn07979_c0), EC 4.2.1.59
   R-3-Hydroxyoctadecanoyl-acyl-carrierprotein- → H2O + trans-octadec-2-enoyl-[acyl-carrier protein]  (cytosol)
   Genes: NZ_JAMGSI010000001_1_916

22. trans hexadecenoyl-[acp] reductase (NADPH, B-specific) (rxn08393_c0), EC 1.3.1.10, 1.3.1.104, 1.3.1.39
   H+ + NADPH + (2E)-Hexadecenoyl-[acp] ⇌ NADP + Palmitoyl-ACP  (cytosol)
   Genes: NZ_JAMGSI010000001_1_454

23. (3R)-3-Hydroxybutanoyl-[acyl-carrier-protein] hydro-lyase (rxn05334_c0), EC 2.3.1.85, 2.3.1.86
   (R)-3-Hydroxyoctanoyl-[acyl-carrier protein] → H2O + (2E)-Octenoyl-[acp]  (cytosol)
   Genes: NZ_JAMGSI010000001_1_916 or NZ_JAMGSI010000002_1_710

24. Octanoyl-[acyl-carrier protein]:malonyl-CoA C-acyltransferase(decarboxylating, oxoacyl- and enoyl-reducing) (rxn05325_c0), EC 2.3.1.85, 2.3.1.86
   H+ + NADH + (2E)-Octenoyl-[acp] → NAD + Octanoyl-ACP  (cytosol)
   Genes: NZ_JAMGSI010000001_1_454 or NZ_JAMGSI010000002_1_710

25. Octanoyl-[acyl-carrier protein]:malonyl-[acyl-carrier-protein] C-acyltransferase (decarboxylating) (rxn05343_c0), EC 2.3.1.179, 2.3.1.41
   H+ + Octanoyl-ACP + Malonyl-acyl-carrierprotein- → CO2 + 3-oxodecanoyl-acp + ACP  (cytosol)
   Genes: NZ_JAMGSI010000001_1_63 or NZ_JAMGSI010000002_1_710

26. (3R)-3-Hydroxydecanoyl-[acyl-carrier-protein]:NADP+ oxidoreductase (rxn05338_c0), EC 2.3.1.85, 2.3.1.86
   H+ + NADPH + 3-oxodecanoyl-acp → NADP + (R)-3-Hydroxydecanoyl-[acyl-carrier protein]  (cytosol)
   Genes: NZ_JAMGSI010000002_1_710

27. (3R)-3-Hydroxybutanoyl-[acyl-carrier-protein] hydro-lyase (rxn05333_c0), EC 2.3.1.85, 2.3.1.86
   (R)-3-Hydroxydecanoyl-[acyl-carrier protein] ⇌ H2O + (2E)-Decenoyl-[acp]  (cytosol)
   Genes: NZ_JAMGSI010000001_1_916 or NZ_JAMGSI010000002_1_710

28. Decanoyl-[acyl-carrier protein]:malonyl-CoA C-acyltransferase(decarboxylating, oxoacyl- and enoyl-reducing) (rxn05327_c0), EC 2.3.1.85, 2.3.1.86
   H+ + NADH + (2E)-Decenoyl-[acp] → NAD + Decanoyl-ACP  (cytosol)
   Genes: NZ_JAMGSI010000001_1_454 or NZ_JAMGSI010000002_1_710

29. Decanoyl-[acyl-carrier protein]:malonyl-[acyl-carrier-protein] C-acyltransferase (decarboxylating) (rxn05348_c0), EC 2.3.1.179, 2.3.1.41
   H+ + Decanoyl-ACP + Malonyl-acyl-carrierprotein- → CO2 + 3-oxododecanoyl-acp + ACP  (cytosol)
   Genes: NZ_JAMGSI010000001_1_63 or NZ_JAMGSI010000002_1_710

30. (3R)-3-Hydroxydodecanoyl-[acyl-carrier-protein]:NADP+ oxidoreductase (rxn05340_c0), EC 2.3.1.85, 2.3.1.86
   NADP + D-3-Hydroxydodecanoyl-[acp] ⇌ H+ + NADPH + 3-oxododecanoyl-acp  (cytosol)
   Genes: NZ_JAMGSI010000002_1_710

31. Decanoyl-[acyl-carrier protein]:malonyl-CoA C-acyltransferase(decarboxylating, oxoacyl- and enoyl-reducing and thioester-hydrolysing) (rxn05356_c0), EC 2.3.1.85, 2.3.1.86
   H+ + NADPH + (2E)-Decenoyl-[acp] → NADP + Decanoyl-ACP  (cytosol)
   Genes: NZ_JAMGSI010000001_1_454 or NZ_JAMGSI010000002_1_710

32. Octanoyl-[acyl-carrier protein]:malonyl-CoA C-acyltransferase(decarboxylating, oxoacyl- and enoyl-reducing and thioester-hydrolysing) (rxn05352_c0), EC 2.3.1.85, 2.3.1.86
   H+ + NADPH + (2E)-Octenoyl-[acp] → NADP + Octanoyl-ACP  (cytosol)
   Genes: NZ_JAMGSI010000001_1_454 or NZ_JAMGSI010000002_1_710

33. (3R)-3-Hydroxypalmitoyl-[acyl-carrier-protein] hydro-lyase (rxn05335_c0), EC 2.3.1.85, 2.3.1.86
   HMA ⇌ H2O + (2E)-Tetradecenoyl-[acp]  (cytosol)
   Genes: NZ_JAMGSI010000001_1_916 or NZ_JAMGSI010000002_1_710

34. Tetradecanoyl-[acyl-carrier protein]:malonyl-CoA C-acyltransferase(decarboxylating, oxoacyl- and enoyl-reducing) (rxn05323_c0), EC 2.3.1.85, 2.3.1.86
   H+ + NADH + (2E)-Tetradecenoyl-[acp] → NAD + Myristoyl-ACP  (cytosol)
   Genes: NZ_JAMGSI010000001_1_454 or NZ_JAMGSI010000002_1_710

35. Tetradecanoyl-[acyl-carrier protein]:malonyl-[acyl-carrier-protein] C-acyltransferase (decarboxylating) (rxn05344_c0), EC 2.3.1.179, 2.3.1.41
   H+ + Myristoyl-ACP + Malonyl-acyl-carrierprotein- → CO2 + 3-oxohexadecanoyl-acp + ACP  (cytosol)
   Genes: NZ_JAMGSI010000001_1_63 or NZ_JAMGSI010000002_1_710

36. (3R)-3-Hydroxypalmitoyl-[acyl-carrier-protein]:NADP+ oxidoreductase (rxn05336_c0), EC 2.3.1.85, 2.3.1.86
   NADP + R-3-hydroxypalmitoyl-acyl-carrierprotein- ⇌ H+ + NADPH + 3-oxohexadecanoyl-acp  (cytosol)
   Genes: NZ_JAMGSI010000002_1_710

37. Tetradecanoyl-[acyl-carrier protein]:malonyl-CoA C-acyltransferase(decarboxylating, oxoacyl- and enoyl-reducing and thioester-hydrolysing) (rxn05351_c0), EC 2.3.1.85, 2.3.1.86
   H+ + NADPH + (2E)-Tetradecenoyl-[acp] → NADP + Myristoyl-ACP  (cytosol)
   Genes: NZ_JAMGSI010000001_1_454 or NZ_JAMGSI010000002_1_710

38. (3R)-3-Hydroxybutanoyl-[acyl-carrier protein]:NADP+ oxidoreductase (rxn05339_c0), EC 2.3.1.85, 2.3.1.86
   NADP + (R)-3-Hydroxybutanoyl-[acyl-carrier protein] ⇌ H+ + NADPH + Acetoacetyl-ACP  (cytosol)
   Genes: NZ_JAMGSI010000002_1_710

39. Acyl-[acyl-carrier-protein]:malonyl-[acyl-carrier-protein] C-acyltransferase (decarboxylating) (rxn05347_c0), EC 2.3.1.179, 2.3.1.41
   H+ + Malonyl-acyl-carrierprotein- + Acetyl-ACP → CO2 + Acetoacetyl-ACP + ACP  (cytosol)
   Genes: NZ_JAMGSI010000001_1_63 or NZ_JAMGSI010000002_1_710

40. Dodecanoyl-[acyl-carrier protein]: malonyl-CoA C-acyltransferase(decarboxylating, oxoacyl- and enoyl-reducing and thioester-hydrolysing) (rxn05355_c0), EC 2.3.1.85, 2.3.1.86
   H+ + NADPH + (2E)-Dodecenoyl-[acp] → NADP + Dodecanoyl-ACP  (cytosol)
   Genes: NZ_JAMGSI010000001_1_454 or NZ_JAMGSI010000002_1_710

41. 4-methyl-3-oxo-hexanoyl-ACP:NADP+ oxidoreductase (rxn05360_c0), EC 1.1.1.100
   H+ + NADPH + 4-methyl-3-oxo-hexanoyl-ACP ⇌ NADP + 4-methyl-3-hydroxy-hexanoyl-ACP  (cytosol)

42. 6-methyl-3-oxo-octanoyl-ACP:NADP+ oxidoreductase (rxn05364_c0), EC 1.1.1.100
   H+ + NADPH + 6-methyl-3-oxo-octanoyl-ACP ⇌ NADP + 6-methyl-3-hydroxy-octanoyl-ACP  (cytosol)

43. 8-methyl-3-oxo-decanoyl-ACP:NADP+ oxidoreductase (rxn05368_c0), EC 1.1.1.100
   H+ + NADPH + 8-methyl-3-oxo-decanoyl-ACP ⇌ NADP + 8-methyl-3-hydroxy-decanoyl-ACP  (cytosol)

44. 10-methyl-3-oxo-dodecanoyl-ACP:NADP+ oxidoreductase (rxn05372_c0), EC 1.1.1.100
   H+ + NADPH + 10-methyl-3-oxo-dodecanoyl-ACP ⇌ NADP + 10-methyl-3-hydroxy-dodecanoyl-ACP  (cytosol)

45. 12-methyl-3-oxo-tetra-decanoyl-ACP:NADP+ oxidoreductase (rxn05376_c0), EC 1.1.1.100
   H+ + NADPH + 12-methyl-3-oxo-tetra-decanoyl-ACP ⇌ NADP + 12-methyl-3-hydroxy-tetra-decanoyl-ACP  (cytosol)

46. 14-methyl-3-oxo-hexa-decanoyl-ACP:NADP+ oxidoreductase (rxn05380_c0), EC 1.1.1.100
   H+ + NADPH + 14-methyl-3-oxo-hexa-decanoyl-ACP ⇌ NADP + 14-methyl-3-hydroxy-hexa-decanoyl-ACP  (cytosol)

47. 5-methyl-3-oxo-hexanoyl-ACP:NADP+ oxidoreductase (rxn05385_c0), EC 1.1.1.100
   H+ + NADPH + 5-methyl-3-oxo-hexanoyl-ACP ⇌ NADP + 5-methyl-3-hydroxy-hexanoyl-ACP  (cytosol)

48. 7-methyl-3-oxo-octanoyl-ACP:NADP+ oxidoreductase (rxn05389_c0), EC 1.1.1.100
   H+ + NADPH + 7-methyl-3-oxo-octanoyl-ACP ⇌ NADP + 7-methyl-3-hydroxy-octanoyl-ACP  (cytosol)

49. 9-methyl-3-oxo-decanoyl-ACP:NADP+ oxidoreductase (rxn05393_c0), EC 1.1.1.100
   H+ + NADPH + 9-methyl-3-oxo-decanoyl-ACP ⇌ NADP + 9-methyl-3-hydroxy-decanoyl-ACP  (cytosol)

50. 11-methyl-3-oxo-dodecanoyl-ACP:NADP+ oxidoreductase (rxn05397_c0), EC 1.1.1.100
   H+ + NADPH + 11-methyl-3-oxo-dodecanoyl-ACP ⇌ NADP + 11-methyl-3-hydroxy-dodecanoyl-ACP  (cytosol)

51. 13-methyl-3-oxo-tetra-decanoyl-ACP:NADP+ oxidoreductase (rxn05401_c0), EC 1.1.1.100
   H+ + NADPH + 13-methyl-3-oxo-tetra-decanoyl-ACP ⇌ NADP + 13-methyl-3-hydroxy-tetra-decanoyl-ACP  (cytosol)

52. 15-methyl-3-oxo-hexa-decanoyl-ACP:NADP+ oxidoreductase (rxn05405_c0), EC 1.1.1.100
   H+ + NADPH + 15-methyl-3-oxo-hexa-decanoyl-ACP ⇌ NADP + 15-methyl-3-hydroxy-hexa-decanoyl-ACP  (cytosol)

53. 4-methyl-3-oxo-pentanoyl-ACP:NADP+ oxidoreductase (rxn05410_c0), EC 1.1.1.100
   H+ + NADPH + 4-methyl-3-oxo-pentanoyl-ACP ⇌ NADP + 4-methyl-3-hydroxy-pentanoyl-ACP  (cytosol)

54. 6-methyl-3-oxo-heptanoyl-ACP:NADP+ oxidoreductase (rxn05414_c0), EC 1.1.1.100
   H+ + NADPH + 6-methyl-3-oxo-heptanoyl-ACP ⇌ NADP + 6-methyl-3-hydroxy-heptanoyl-ACP  (cytosol)

55. 8-methyl-3-oxo-nonanoyl-ACP:NADP+ oxidoreductase (rxn05418_c0), EC 1.1.1.100
   H+ + NADPH + 8-methyl-3-oxo-nonanoyl-ACP ⇌ NADP + 8-methyl-3-hydroxy-nonanoyl-ACP  (cytosol)

56. 10-methyl-3-oxo-undecanoyl-ACP:NADP+ oxidoreductase (rxn05422_c0), EC 1.1.1.100
   H+ + NADPH + 10-methyl-3-oxo-undecanoyl-ACP ⇌ NADP + 10-methyl-3-hydroxy-undecanoyl-ACP  (cytosol)

57. 12-methyl-3-oxo-tridecanoyl-ACP:NADP+ oxidoreductase (rxn05426_c0), EC 1.1.1.100
   H+ + NADPH + 12-methyl-3-oxo-tridecanoyl-ACP ⇌ NADP + 12-methyl-3-hydroxy-tridecanoyl-ACP  (cytosol)

58. 14-methyl-3-oxo-pentadecanoyl-ACP:NADP+ oxidoreductase (rxn05430_c0), EC 1.1.1.100
   H+ + NADPH + 14-methyl-3-oxo-pentadecanoyl-ACP ⇌ NADP + 14-methyl-3-hydroxy-pentadecanoyl-ACP  (cytosol)

59. 3-Hydroxyoctodecanoyl-ACP:NADP+ oxidoreductase (rxn05461_c0), EC 1.1.1.100
   H+ + NADPH + 3-Oxooctodecanoyl-ACP ⇌ NADP + 3-Hydroxyoctodecanoyl-ACP  (cytosol)

60. acyl-[acyl-carrier-protein]:NAD+ oxidoreductase (rxn05994_c0), EC 1.3.1.9
   H+ + NADH + trans-2,3-Dehydroacyl-[acyl-carrier protein] → NAD + Acyl-[acyl-carrier protein]  (cytosol)
   Genes: NZ_JAMGSI010000001_1_454

61. Acyl-[acyl-carrier protein]:NADP+ oxidoreductase (A-specific) (rxn05995_c0), EC 1.3.1.10, 1.3.1.104, 1.3.1.39
   H+ + NADPH + trans-2,3-Dehydroacyl-[acyl-carrier protein] → NADP + Acyl-[acyl-carrier protein]  (cytosol)
   Genes: NZ_JAMGSI010000001_1_454

62. (3R)-3-Hydroxypalmitoyl-[acyl-carrier protein] hydro-lyase (rxn06698_c0), EC 4.2.1.59
   R-3-hydroxypalmitoyl-acyl-carrierprotein- ⇌ H2O + 2-Hexadecenoyl-[acyl-carrier protein]  (cytosol)
   Genes: NZ_JAMGSI010000001_1_916

63. rxn07579 (rxn07579_c0), EC 1.3.1.9
   H+ + NADH + (2E)-Octadecenoyl-[acp] → NAD + Stearoyl-[acyl-carrier protein]  (cytosol)
   Genes: NZ_JAMGSI010000001_1_454

64. 3-oxoacyl-[acyl-carrier-protein] synthase (n-C12:1) (rxn07997_c0), EC 2.3.1.179, 2.3.1.41
   H+ + Malonyl-acyl-carrierprotein- + cis-dec-3-enoyl-[acyl-carrier protein] → CO2 + ACP + 3-oxo-cis-dodec-5-enoyl-[acyl-carrier protein]  (cytosol)
   Genes: NZ_JAMGSI010000001_1_63

65. 3-oxoacyl-[acyl-carrier-protein] reductase (n-C12:1) (rxn07987_c0), EC 1.1.1.100
   H+ + NADPH + 3-oxo-cis-dodec-5-enoyl-[acyl-carrier protein] ⇌ NADP + (R)-3-hydroxy-cis-dodec-5-enoyl-[acyl-carrier protein]  (cytosol)

66. 3-hydroxyacyl-[acyl-carrier-protein] dehydratase (n-C12:1) (rxn07976_c0), EC 4.2.1.59
   (R)-3-hydroxy-cis-dodec-5-enoyl-[acyl-carrier protein] → H2O + trans-3-cis-5-dodecenoyl-[acyl-carrier protein]  (cytosol)
   Genes: NZ_JAMGSI010000001_1_916

67. enoyl-[acyl-carrier-protein] reductase (NADH) (n-C12:1) (rxn08386_c0), EC 1.3.1.9
   H+ + NADH + trans-3-cis-5-dodecenoyl-[acyl-carrier protein] ⇌ NAD + cis-dodec-5-enoyl-[acyl-carrier protein]  (cytosol)
   Genes: NZ_JAMGSI010000001_1_454

68. 3-oxoacyl-[acyl-carrier-protein] synthase (n-C14:1) (rxn07998_c0), EC 2.3.1.179, 2.3.1.41
   H+ + Malonyl-acyl-carrierprotein- + cis-dodec-5-enoyl-[acyl-carrier protein] → CO2 + ACP + 3-oxo-cis-myristol-7-eoyl-[acyl-carrier protein]  (cytosol)
   Genes: NZ_JAMGSI010000001_1_63

69. 3-oxoacyl-[acyl-carrier-protein] reductase (n-C14:1) (rxn07989_c0), EC 1.1.1.100
   H+ + NADPH + 3-oxo-cis-myristol-7-eoyl-[acyl-carrier protein] ⇌ NADP + (R)-3-hydroxy-cis-myristol-7-eoyl-[acyl-carrier protein]  (cytosol)

70. 3-hydroxyacyl-[acyl-carrier-protein] dehydratase (n-C14:1) (rxn07977_c0), EC 4.2.1.59
   (R)-3-hydroxy-cis-myristol-7-eoyl-[acyl-carrier protein] → H2O + trans-3-cis-7-myristoleoyl-[acyl-carrier protein]  (cytosol)
   Genes: NZ_JAMGSI010000001_1_916

71. enoyl-[acyl-carrier-protein] reductase (NADH) (n-C14:1) (rxn08390_c0), EC 1.3.1.9
   H+ + NADH + trans-3-cis-7-myristoleoyl-[acyl-carrier protein] ⇌ NAD + Tetradecenoyl-ACP  (cytosol)
   Genes: NZ_JAMGSI010000001_1_454

72. 3-oxoacyl-[acyl-carrier-protein] synthase (n-C16:1) (rxn08000_c0), EC 2.3.1.179, 2.3.1.41
   H+ + Malonyl-acyl-carrierprotein- + Tetradecenoyl-ACP → CO2 + ACP + 3-oxo-cis-palm-9-eoyl-[acyl-carrier protein]  (cytosol)
   Genes: NZ_JAMGSI010000001_1_63

73. 3-oxoacyl-[acyl-carrier-protein] reductase (n-C16:1) (rxn07991_c0), EC 1.1.1.100
   H+ + NADPH + 3-oxo-cis-palm-9-eoyl-[acyl-carrier protein] ⇌ NADP + (R)-3-hydroxy-cis-palm-9-eoyl-[acyl-carrier protein]  (cytosol)

74. 3-hydroxyacyl-[acyl-carrier-protein] dehydratase (n-C16:1) (rxn07978_c0), EC 4.2.1.59
   (R)-3-hydroxy-cis-palm-9-eoyl-[acyl-carrier protein] → H2O + trans-3-cis-9-palmitoleoyl-[acyl-carrier protein]  (cytosol)
   Genes: NZ_JAMGSI010000001_1_916

75. enoyl-[acyl-carrier-protein] reductase (NADH) (n-C16:1) (rxn08394_c0), EC 1.3.1.9
   H+ + NADH + trans-3-cis-9-palmitoleoyl-[acyl-carrier protein] ⇌ NAD + Hexadecenoyl-ACP  (cytosol)
   Genes: NZ_JAMGSI010000001_1_454

76. 3-oxoacyl-[acyl-carrier-protein] synthase (n-C18:1) (rxn08002_c0), EC 2.3.1.179, 2.3.1.41
   H+ + Malonyl-acyl-carrierprotein- + Hexadecenoyl-ACP → CO2 + ACP + 3-oxo-cis-vacc-11-enoyl-[acyl-carrier protein]  (cytosol)
   Genes: NZ_JAMGSI010000001_1_63

77. 3-oxoacyl-[acyl-carrier-protein] reductase (n-C18:1) (rxn07993_c0), EC 1.1.1.100
   H+ + NADPH + 3-oxo-cis-vacc-11-enoyl-[acyl-carrier protein] ⇌ NADP + (R)-3-hydroxy-cis-vacc-11-enoyl-[acyl-carrier protein]  (cytosol)

78. 3-hydroxyacyl-[acyl-carrier-protein] dehydratase (n-C18:1) (rxn07980_c0), EC 4.2.1.59
   (R)-3-hydroxy-cis-vacc-11-enoyl-[acyl-carrier protein] → H2O + trans-3-cis-11-vacceoyl-[acyl-carrier protein]  (cytosol)
   Genes: NZ_JAMGSI010000001_1_916

79. enoyl-[acyl-carrier-protein] reductase (NADH) (n-C18:1) (rxn08398_c0), EC 1.3.1.9
   H+ + NADH + trans-3-cis-11-vacceoyl-[acyl-carrier protein] ⇌ NAD + Octadecenoyl-ACP  (cytosol)
   Genes: NZ_JAMGSI010000001_1_454

80. enoyl-[acyl-carrier-protein] reductase (NADPH) (n-C18:1) (rxn08399_c0), EC 1.3.1.10, 1.3.1.104, 1.3.1.39
   H+ + NADPH + trans-3-cis-11-vacceoyl-[acyl-carrier protein] ⇌ NADP + Octadecenoyl-ACP  (cytosol)
   Genes: NZ_JAMGSI010000001_1_454

81. enoyl-[acyl-carrier-protein] reductase (NADPH) (n-C16:1) (rxn08395_c0), EC 1.3.1.10, 1.3.1.104, 1.3.1.39
   H+ + NADPH + trans-3-cis-9-palmitoleoyl-[acyl-carrier protein] ⇌ NADP + Hexadecenoyl-ACP  (cytosol)
   Genes: NZ_JAMGSI010000001_1_454

82. enoyl-[acyl-carrier-protein] reductase (NADPH) (n-C14:1) (rxn08391_c0), EC 1.3.1.10, 1.3.1.104, 1.3.1.39
   H+ + NADPH + trans-3-cis-7-myristoleoyl-[acyl-carrier protein] ⇌ NADP + Tetradecenoyl-ACP  (cytosol)
   Genes: NZ_JAMGSI010000001_1_454

83. enoyl-[acyl-carrier-protein] reductase (NADPH) (n-C12:1) (rxn08387_c0), EC 1.3.1.10, 1.3.1.104, 1.3.1.39
   H+ + NADPH + trans-3-cis-5-dodecenoyl-[acyl-carrier protein] ⇌ NADP + cis-dodec-5-enoyl-[acyl-carrier protein]  (cytosol)
   Genes: NZ_JAMGSI010000001_1_454

84. b-ketoacyl synthetase (Iso-C14:0) (rxn13667_c0), EC 2.3.1.179, 2.3.1.41
   12 H+ + 8 NADPH + 4 Malonyl-acyl-carrierprotein- + Iso-C6:0 ACP → 4 H2O + 4 CO2 + 8 NADP + 4 ACP + Iso-C14:0 ACP  (cytosol)
   Genes: NZ_JAMGSI010000001_1_63

85. b-ketoacyl synthetase (Iso-C15:0) (rxn13668_c0), EC 2.3.1.179, 2.3.1.41
   12 H+ + 8 NADPH + 4 Malonyl-acyl-carrierprotein- + Iso-C7:0 ACP → 4 H2O + 4 CO2 + 8 NADP + 4 ACP + iso-C15:0 ACP  (cytosol)
   Genes: NZ_JAMGSI010000001_1_63

86. b-ketoacyl synthetase (C15:0) (rxn13669_c0), EC 2.3.1.179, 2.3.1.41
   15 H+ + 10 NADPH + 5 Malonyl-acyl-carrierprotein- + Fatty Acid (n-C5:0 ACP) → 5 H2O + 5 CO2 + 10 NADP + 5 ACP + pentadecanoyl-ACP (n-C15:0ACP)  (cytosol)
   Genes: NZ_JAMGSI010000001_1_63

87. b-ketoacyl synthetase (Iso-C16:0) (rxn13671_c0), EC 2.3.1.179, 2.3.1.41
   15 H+ + 10 NADPH + 5 Malonyl-acyl-carrierprotein- + Iso-C6:0 ACP → 5 H2O + 5 CO2 + 10 NADP + 5 ACP + Iso-C16:0 ACP  (cytosol)
   Genes: NZ_JAMGSI010000001_1_63

88. b-ketoacyl synthetase (C17:0) (rxn13673_c0), EC 2.3.1.179, 2.3.1.41
   18 H+ + 12 NADPH + 6 Malonyl-acyl-carrierprotein- + Fatty Acid (n-C5:0 ACP) → 6 H2O + 6 CO2 + 12 NADP + 6 ACP + heptadecanoyl-ACP (n-C17:0ACP)  (cytosol)
   Genes: NZ_JAMGSI010000001_1_63